One subsystem of blankName (saracardoso/Metabolic_Models), a genome-scale metabolic model of Homo sapiens: 10 reactions and 100 genes.

reaction | equation | compartment | EC | gene rule | PMID
MAR03975 | H2O + PPi => H+ + 2 Pi | endoplasmic reticulum | 3.6.1.1 | LHPP or PPA2 or PRUNE1 or PPA1 | 10542310, 16300924 Closed in the default model.
MAR03977 | H2O + PPi => H+ + 2 Pi | cytosol | 3.6.1.1 | LHPP or PPA2 or PRUNE1 or PPA1 | 10542310, 16300924 Closed in the default model.
MAR03979 | H2O + PPi => H+ + 2 Pi | peroxisome | 3.6.1.1 | LHPP or PPA2 or PRUNE1 or PPA1 | 10542310, 16300924 Closed in the default model.
MAR06911 | FADH2 + ubiquinone <=> FAD + ubiquinol | mitochondria | 1.5.5.1 | ETFB or ETFA or SDHC or ETFDH | -
MAR06912 | H2O + PPi => H+ + 2 Pi | mitochondria | 3.6.1.1 | LHPP or PPA2 or PRUNE1 or PPA1 | 10542310, 16300924
MAR06916 | ADP [mitochondria] + Pi [mitochondria] + 3 H+ [inner mitochondria] => ATP [mitochondria] + 2 H+ [mitochondria] + H2O [mitochondria] | several | 3.6.1.3, 3.6.1.5, 3.6.3.1, 3.6.3.10, 3.6.3.14, 3.6.3.8, 3.6.3.9, 3.6.4.3, 3.6.4.4, 3.6.4.6, 3.6.4.12, 3.6.4.13 | ATP5F1D and ATP5F1B and ATP5PB and ATP5F1E and ATP5MC2 and ATP5F1A and ATP5MC3 and ATP5PF and ATP5MJ and ATP5MC1 and ATP5F1C and ATP5MG and ATP5PD and ATP5ME and ATP5MK and MT-ATP6 and MT-ATP8 and ATP5MF and ATP5PO | 2687158
MAR06921 | 5 H+ [mitochondria] + NADH [mitochondria] + ubiquinone [mitochondria] => NAD+ [mitochondria] + ubiquinol [mitochondria] + 4 H+ [inner mitochondria] | several | 1.6.5.3 | NDUFAB1 and NDUFS1 and NDUFB4 and NDUFB2 and NDUFB7 and NDUFC1 and NDUFS8 and NDUFS7 and NDUFB3 and NDUFA8 and NDUFA1 and NDUFA5 and NDUFA10 and NDUFA2 and NDUFB5 and NDUFA9 and NDUFB10 and NDUFS6 and NDUFB11 and NDUFB9 and NDUFC2 and NDUFS2 and NDUFV3 and NDUFS4 and NDUFB6 and NDUFB8 and NDUFV1 and NDUFS5 and NDUFA3 and NDUFA11 and NDUFV2 and NDUFB1 and NDUFA12 and NDUFA6 and NDUFA13 and COXFA4 and MT-ND6 and MT-ND2 and MT-ND5 and MT-ND3 and MT-ND4 and MT-ND1 and MT-ND4L and NDUFS3 | 8443209
MAR06914 | 4 ferrocytochrome C [mitochondria] + 8 H+ [mitochondria] + O2 [mitochondria] => 4 ferricytochrome C [mitochondria] + 2 H2O [mitochondria] + 4 H+ [inner mitochondria] | several | 1.9.3.1 | COX6A1 and COX7A2 and COX6B1 and COX7C and COX4I2 and COX4I1 and COX7B and COX5B and COX6A2 and COX6B2 and COX7A1 and COX6C and COX7B2 and COX8A and COX5A and COX8C and MT-CO2 and MT-CO1 and MT-CO3 | 3030416 Closed in the default model.
MAR06918 | 2 ferricytochrome C [mitochondria] + 2 H+ [mitochondria] + ubiquinol [mitochondria] => 2 ferrocytochrome C [mitochondria] + ubiquinone [mitochondria] + 4 H+ [inner mitochondria] | several | 1.10.2.2 | UQCRC1 and UQCR11 and UQCRC2 and UQCRB and UQCRQ and UQCRFS1 and UQCRH and CYC1 and UQCR10 and MT-CYB | 459885
CYOOm3i | 4 ferrocytochrome C [mitochondria] + 7.92 H+ [mitochondria] + O2 [mitochondria] => 4 ferricytochrome C [mitochondria] + 1.96 H2O [mitochondria] + 0.02 O2- [mitochondria] + 4 H+ [inner mitochondria] | several | - | COX6A1 and COX7A2 and COX6B1 and COX7C and COX4I2 and COX4I1 and COX7B and COX5B and COX6A2 and COX6B2 and COX7A1 and COX6C and COX7B2 and COX8A and COX5A and COX8C and MT-CO2 and MT-CO1 and MT-CO3 | -

Genes: LHPP, PPA2, PRUNE1, PPA1, ETFB, ETFA, SDHC, ETFDH, COX6A1, COX7A2, COX6B1, COX7C, COX4I2, COX4I1, COX7B, COX5B, COX6A2, COX6B2, COX7A1, COX6C, COX7B2, COX8A, COX5A, COX8C, MT-CO2, MT-CO1, MT-CO3, ATP5F1D, ATP5F1B, ATP5PB, ATP5F1E, ATP5MC2, ATP5F1A, ATP5MC3, ATP5PF, ATP5MJ, ATP5MC1, ATP5F1C, ATP5MG, ATP5PD, ATP5ME, ATP5MK, MT-ATP6, MT-ATP8, ATP5MF, ATP5PO, UQCRC1, UQCR11, UQCRC2, UQCRB, UQCRQ, UQCRFS1, UQCRH, CYC1, UQCR10, MT-CYB, NDUFAB1, NDUFS1, NDUFB4, NDUFB2, NDUFB7, NDUFC1, NDUFS8, NDUFS7, NDUFB3, NDUFA8, NDUFA1, NDUFA5, NDUFA10, NDUFA2, NDUFB5, NDUFA9, NDUFB10, NDUFS6, NDUFB11, NDUFB9, NDUFC2, NDUFS2, NDUFV3, NDUFS4, NDUFB6, NDUFB8, NDUFV1, NDUFS5, NDUFA3, NDUFA11, NDUFV2, NDUFB1, NDUFA12, NDUFA6, NDUFA13, COXFA4, MT-ND6, MT-ND2, MT-ND5, MT-ND3, MT-ND4, MT-ND1, MT-ND4L, NDUFS3

Subsystem: Oxidative phosphorylation